Cardiolipin Biosynthesis CL(8:0/11:0/i-13:0/i-18:0) (SMP0226834)

Organism: Homo sapiens
Category: Metabolite Pathway / Metabolic

Summary:
Cardiolipin (CL) is an important component of the inner mitochondrial membrane where it constitutes about 20% of the total lipid composition. It is essential for the optimal function of numerous enzymes that are involved in mitochondrial energy metabolism (Wikipedia). Cardiolipin biosynthesis occurs mainly in the mitochondria, but there also exists an alternative synthesis route for CDP-diacylglycerol that takes place in the endoplasmic reticulum. This second route may supplement this pathway. All membrane-localized enzymes are coloured dark green in the image. First, dihydroxyacetone phosphate (or glycerone phosphate) from glycolysis is used by the cytosolic enzyme glycerol-3-phosphate dehydrogenase [NAD(+)] to synthesize sn-glycerol 3-phosphate. Second, the mitochondrial outer membrane enzyme glycerol-3-phosphate acyltransferase esterifies an acyl-group to the sn-1 position of sn-glycerol 3-phosphate to form 1-acyl-sn-glycerol 3-phosphate (lysophosphatidic acid or LPA). Third, the enzyme 1-acyl-sn-glycerol-3-phosphate acyltransferase converts LPA into phosphatidic acid (PA or 1,2-diacyl-sn-glycerol 3-phosphate) by esterifying an acyl-group to the sn-2 position of the glycerol backbone. PA is then transferred to the inner mitochondrial membrane to continue cardiolipin synthesis. Fourth, magnesium-dependent phosphatidate cytidylyltransferase catalyzes the conversion of PA into CDP-diacylglycerol. Fifth, CDP-diacylglycerol--glycerol-3-phosphate 3-phosphatidyltransferase synthesizes phosphatidylglycerophosphate (PGP). Sixth, phosphatidylglycerophosphatase and protein-tyrosine phosphatase dephosphorylates PGP to form phosphatidylglycerol (PG). Last, cardiolipin synthase catalyzes the synthesis of cardiolipin by transferring a phosphatidyl group from a second CDP-diacylglycerol to PG. It requires a divalent metal cation cofactor.

Reactions among these elements:
1. Dihydroxyacetone phosphate + NADH => Glycerol 3-phosphate + NAD; catalysed by Glycerol-3-phosphate dehydrogenase [NAD(+)], cytoplasmic (GPD1)
2. Octanoyl-CoA + Glycerol 3-phosphate => Coenzyme A + LysoPA(8:0/0:0); catalysed by Glycerol-3-phosphate acyltransferase (GPAM)

Proteins:
Glycerol-3-phosphate dehydrogenase [NAD(+)], cytoplasmic (GPD1, P21695); 1-Acyl-sn-glycerol-3-phosphate acyltransferase epsilon (AGPAT5, Q9NUQ2); Phosphatidate cytidylyltransferase 2 (CDS2, O95674); CDP-diacylglycerol--glycerol-3-phosphate 3-phosphatidyltransferase, mitochondrial (PGS1, Q32NB8); Phosphatidylglycerophosphatase and protein-tyrosine phosphatase 1 (PTPMT1, Q8WUK0); Cardiolipin synthase (CRLS1, Q9UJA2); Glycerol-3-phosphate acyltransferase

Genes in the diagram:
GPAM

Metabolites:
CDP-DG(i-13:0/i-18:0); Coenzyme A; Cytidine monophosphate; Cytidine triphosphate; Dihydroxyacetone phosphate; Glycerol 3-phosphate; Hydrogen Ion; LysoPA(8:0/0:0); NAD; NADH; Octanoyl-CoA; PG(16:0/16:0); Phosphate; Pyrophosphate; Undecanoyl-CoA; Water

References:
PMID 16678169, PMID 21173190, PMID 22409430, PMID 18238778, PMID 16460752, PMID 24549054, PMID 7772607, PMID 14702039, PMID 17974005